Organism: Bos taurus
Category: Metabolite Pathway / Metabolic
Propagated by homology from SMP0034527

Reactions among these elements:
1. Dihydroxyacetone phosphate + NADH => Glycerol 3-phosphate + NAD; catalyst: Glycerol-3-phosphate dehydrogenase [NAD(+)], cytoplasmic (GPD1)
2. Eicosadienoyl-CoA + Glycerol 3-phosphate => Coenzyme A + LysoPA(20:2(11Z,14Z)/0:0); catalyst: Glycerol-3-phosphate acyltransferase (GNPAT)
3. LysoPA(20:2(11Z,14Z)/0:0) + Myristoleoyl-CoA => Coenzyme A + PA(20:2(11Z,14Z)/14:1(9Z)); catalyst: 1-Acyl-sn-glycerol-3-phosphate acyltransferase
4. PA(20:2(11Z,14Z)/14:1(9Z)) + Water => DG(20:2(11Z,14Z)/14:1(9Z)/0:0) + Phosphate; catalyst: Phosphatidate phosphatase
5. DG(20:2(11Z,14Z)/14:1(9Z)/0:0) + Docosadienoyl-CoA => TG(20:2(11Z,14Z)/14:1(9Z)/22:2(13Z,16Z)) + Coenzyme A; catalyst: Diacylglycerol O-acyltransferase

Proteins:
Glycerol-3-phosphate dehydrogenase [NAD(+)], cytoplasmic (GPD1, Q5EA88)

Metabolites:
Coenzyme A; DG(20:2(11Z,14Z)/14:1(9Z)/0:0); Dihydroxyacetone phosphate; Docosadienoyl-CoA; Eicosadienoyl-CoA; Glycerol 3-phosphate; Hydrogen Ion; LysoPA(20:2(11Z,14Z)/0:0); Myristoleoyl-CoA; NAD; NADH; PA(20:2(11Z,14Z)/14:1(9Z)); Phosphate; TG(20:2(11Z,14Z)/14:1(9Z)/22:2(13Z,16Z)); Water

Description:
A triglyceride (TG, triacylglycerol, TAG, or triacylglyceride) is an ester derived from glycerol and three fatty acids. Triglycerides are the main constituents of body fat in humans and other animals, as well as vegetable fat. They are also present in the blood to enable the bidirectional transference of adipose fat and blood glucose from the liver, and are a major component of human skin oils. (Wikipedia) De novo biosynthesis of triglycerides is also known as the phosphatidic acid pathway, and it is mainly associated with the liver and adipose tissue. All membrane-localized enzymes are coloured dark green in the image. First, dihydroxyacetone phosphate (or glycerone phosphate) from glycolysis is used by the cytosolic enzyme glycerol-3-phosphate dehydrogenase [NAD(+)] to synthesize sn-glycerol 3-phosphate. Second, the mitochondrial outer membrane enzyme glycerol-3-phosphate acyltransferase esterifies an acyl-group to the sn-1 position of sn-glycerol 3-phosphate to form 1-acyl-sn-glycerol 3-phosphate (lysophosphatidic acid or LPA). The next three steps are localized to the endoplasmic reticulum membrane. The enzyme 1-acyl-sn-glycerol-3-phosphate acyltransferase converts LPA into phosphatidic acid (1,2-diacyl-sn-glycerol 3-phosphate) by esterifying an acyl-group to the sn-2 position of the glycerol backbone. Next, magnesium-dependent phosphatidate phosphatase catalyzes the conversion of phosphatidic acid into diacylglycerol. Last, the enzyme diacylglycerol O-acyltransferase synthesizes triacylglycerol from diacylglycerol and a fatty acyl-CoA.

References:
PMID 16305752, PMID 16276094, PMID 11860120, PMID 19393038, PMID 11827942, PMID 12077321

Pathway: De Novo Triacylglycerol Biosynthesis TG(20:2(11Z,14Z)/14:1(9Z)/22:2(13Z,16Z)) (SMP0160177, PW161846)